EMBL GEMs Paenibacillus daejeonensis DSM 15491: Amino acids and related molecules
Organism: Paenibacillus daejeonensis DSM 15491
23 reactions and 18 genes.
The model file names no subsystems; reactions are grouped by the subsystem or pathway that their identifiers have in BiGG, VMH, KEGG or MetaCyc, so a group may be only a fragment of its pathway.

reaction | equation | compartment | EC | gene rule | PMID
ARGN_1: Arginase | L-Arginine + H2O => Urea + L Ornithine | cytosol | 3.5.3.1 | WP_020620620.1 | -
OCBT_1: Ornithine carbamoyltransferase | Carbamoyl phosphate + L Ornithine <=> L-Citrulline + H+ + Phosphate | cytosol | 2.1.3.3 | WP_040717722.1 | -
ORNTA_1: Ornithine transaminase | 2-Oxoglutarate + L Ornithine => L-Glutamate + L-Glutamate 5-semialdehyde | cytosol | 2.6.1.13 | WP_020620621.1 | -
HSTPTr: Histidinol phosphate transaminase | L-Glutamate + 3-(Imidazol-4-yl)-2-oxopropyl phosphate => 2-Oxoglutarate + H+ + L-Histidinol phosphate | cytosol | 2.6.1.9 | WP_020616665.1 or WP_020621071.1 | -
ORNTAC_1: Ornithine transacetylase | N2-Acetyl-L-ornithine + L-Glutamate <=> N-Acetyl-L-glutamate + L Ornithine | cytosol | 2.3.1.35 | WP_020619552.1 | -
DHAD3: Dihydroxy acid dehydratase  2 3 dihydroxy 3 methylpentanoate | (R)-2,3-Dihydroxy-3-methylpentanoate => H2O + R 2 Oxo 3 methylpentanoate | cytosol | - | WP_026297111.1 | -
ILEDHr: Isoleucine dehydrogenase | H2O + L-Isoleucine + NAD+ <=> H+ + NADH + Ammonium + R 2 Oxo 3 methylpentanoate | cytosol | 1.4.1.20, 1.4.1.9 | WP_020619976.1 | -
DM1PE: 2 3 diketo 5 methylthiopentyl 1 phosphate enolase | 2,3-diketo-5-methylthio-1-phosphopentane <=> H+ + 2 hydroxy 3 keto 5 methylthiopentenyl 1 phosphate | cytosol | 3.1.3.77, 5.3.2.5 | WP_020616623.1 | -
HKM1PP: 2 hydroxy 3 keto 5 methylthiopentenyl 1 phosphate phophatase | H2O + 2 hydroxy 3 keto 5 methylthiopentenyl 1 phosphate => H+ + Phosphate + 1 2 dihydroxy 3 keto 5 methylthiopentene | cytosol | - | WP_020616624.1 | -
HIBD: 3 hydroxyisobutyrate dehydrogenase | NAD+ + 3-Hydroxy-2-methylpropanoate => H+ + NADH + 2R 2 Methyl 3 oxopropanoate | cytosol | - | - | -
IG3PS_1: Imidazole glycerol 3 phosphate synthase | L-Glutamine + 5-[(5-phospho-1-deoxyribulos-1-ylamino)methylideneamino]-1-(5-phosphoribosyl)imidazole-4-carboxamide => 5-Amino-1-(5-Phospho-D-ribosyl)imidazole-4-carboxamide + D-erythro-1-(Imidazol-4-yl)glycerol 3-phosphate + L-Glutamate + 2 H+ | cytosol | 2.4.2.-, 4.1.3.-, 4.3.2. | WP_020621072.1 | -
IGPDH_1: Imidazoleglycerol phosphate dehydratase | D-erythro-1-(Imidazol-4-yl)glycerol 3-phosphate + H+ => H2O + 3-(Imidazol-4-yl)-2-oxopropyl phosphate | cytosol | 4.2.1.19 | WP_020621070.1 | -
MMSDHir: Methylmalonate semialdehyde dehydrogenase  acylating | CoA + NAD+ + S Methylmalonate semialdehyde => CO2 + NADH + Propanoyl-CoA | cytosol | - | WP_020617005.1 | -
PRAMPC_1: Phosphoribosyl AMP cyclohydrolase | H+ + H2O + 1-(5-Phosphoribosyl)-AMP => 1-(5-Phosphoribosyl)-5-[(5-phosphoribosylamino)methylideneamino]imidazole-4-carboxamide | cytosol | 3.5.4.19 | WP_020621073.1 | -
RHCYS: 5 deoxyribos 5 ylhomocysteinase | H2O + S-Ribosyl-L-homocysteine => L-Homocysteine + D-Ribose | cytosol | 4.4.1.21 | - | -
SALADC2: Sulfinoalanine decarboxylase | L-Cysteate => CO2 + Taurine | cytosol | 4.1.1.15, 4.1.1.29 | - | -
SHSL3: O succinylhomoserine lyase  methanethiol | O-Succinyl-L-homoserine + Methanethiol => H+ + L-Methionine + Succinate | cytosol | 4.2.99.9 | WP_020616024.1 | -
METSR_R2: L methionine R oxide  H2O2 | Hydrogen peroxide + L-Methionine => H2O + L methionine R oxide | cytosol | - | WP_020618658.1 | -
METSR_R1: L methionine R oxide reductase  trdrd | Reduced thioredoxin + L methionine R oxide => H2O + L-Methionine + Oxidized thioredoxin | cytosol | - | WP_020618658.1 | -
METSR_S2: L methionine S oxide reductase  H2O2 | Hydrogen peroxide + L-Methionine => H2O + L Methionine S oxide | cytosol | - | WP_020615159.1 | -
METSR_S1: L methionine S oxide reductase  trdrd | Reduced thioredoxin + L Methionine S oxide => H2O + L-Methionine + Oxidized thioredoxin | cytosol | 1.8.4.13, 1.8.4.14 | WP_020615159.1 | -
TRPAS1: Tryptophanase  L cysteine | L-Cysteine + H2O => H+ + Hydrogen sulfide + Ammonium + Pyruvate | cytosol | 4.4.1.1, 4.4.1.28, 4.4.1.8 | WP_020616024.1 | -
UNK5: 2 keto 4 methylthiobutyrate transamination | L-Aspartate + 2-keto-4-methylthiobutyrate => L-Methionine + Oxaloacetate | cytosol | - | WP_020616619.1 | -